L-histidine biosynthesis in Lactiplantibacillus plantarum WCFS1
Subsystem of LPL_RA9 (Devlin-Moyer/macaw), a genome-scale metabolic model of Lactiplantibacillus plantarum WCFS1. It holds 6 reactions and 5 genes.

1. N1-((5'-phosphoribosyl)-formimino)-5-iminoimidazole-4-carboxyamide ribonucleotide isomerase;1-(5-phosphoribosyl)-5-[(5-phosphoribosylamino)methylideneamino]imidazole-4-carboxamide isomerase;phosphoribosyl-formimino-5-aminoimidazole-4-carboxamide ribonucleotide isomerase, EC 5.3.1.16
   1-(5-phospho-beta-D-ribosyl)-5-[(5-phosphoribosylamino)methylideneamino]imidazole-4-carboxamide -> phosphoribulosylformimino-AICAR-phosphate  (system)
   Genes: lp_2556

2. imidazole glycerol phosphate synthase;imidazole-glycerol-phosphate synthase
   L-glutamine + phosphoribulosylformimino-AICAR-phosphate -> 5-amino-1-(5-phospho-D-ribosyl)imidazole-4-carboxamide + D-erythro-imidazole-glycerol-phosphate + L-glutamate + H+  (system)
   Genes: lp_2554 or lp_2557

3. imidazoleglycerolphosphate dehydratase;imidazoleglycerol phosphate dehydratase;imidazoleglycerol-phosphate dehydratase, EC 4.2.1.19
   D-erythro-imidazole-glycerol-phosphate -> imidazole acetol-phosphate + H2O  (system)
   Genes: lp_2558

4. histidinol-phosphatase;L-histidinol-phosphate phosphatase;histidinol phosphate phosphatase, EC 3.1.3.15
   L-histidinol-phosphate + H2O -> histidinol + phosphate  (system)
   Genes: lp_2558

5. histidinol dehydrogenase
   histidinol + NAD+ <-> histidinal + NADH + H+  (system)
   Genes: lp_2559
   Evidence: PMID 8037463, 22303266

6. histidinal dehydrogenase;histidinol dehydrogenase
   histidinal + NAD+ + H2O -> L-histidine + NADH + 2 H+  (system)
   Genes: lp_2559
   Evidence: PMID 8037463, 22303266